# Biosynthesis of cofactors - Shewanella chilikensis (part 2 of 2)
KEGG pathway schk01240
Organism: Shewanella chilikensis (Prokaryotes > Bacteria > other Gammaproteobacteria > Shewanella)
Derived from the reference map by orthology, which does not show that the pathway is active here.

[Coenzyme A biosynthesis, pantothenate => CoA (module M00120, complete in this genome)]
(3) (R)-4'-Phosphopantothenoyl-L-cysteine => Pantetheine 4'-phosphate. (R)-4'-Phosphopantothenoyl-L-cysteine <=> Pantetheine 4'-phosphate + CO2 (R03269, EC 4.1.1.36). Catalysed by phosphopantothenoylcysteine decarboxylase / phosphopantothenate---cysteine ligase: coaBC.
(4) Pantetheine 4'-phosphate => Dephospho-CoA. ATP + Pantetheine 4'-phosphate <=> Diphosphate + Dephospho-CoA (R03035, EC 2.7.7.3). Catalysed by pantetheine-phosphate adenylyltransferase: coaD (GII14_00475).
(5) Dephospho-CoA => CoA. ATP + Dephospho-CoA <=> ADP + CoA (R00130, EC 2.7.1.24). Catalysed by dephospho-CoA kinase: coaE (GII14_02035).

[Biotin biosynthesis, pimeloyl-ACP/CoA => biotin (module M00123, complete in this genome)]
(1) Pimeloyl-[acyl-carrier protein] => 8-Amino-7-oxononanoate. Pimeloyl-[acyl-carrier protein] + L-Alanine <=> 8-Amino-7-oxononanoate + Acyl-carrier protein + CO2 (R10124, EC 2.3.1.47). Catalysed by 8-amino-7-oxononanoate synthase: GII14_08750.
(2) New starting compound: Pimeloyl-CoA => 8-Amino-7-oxononanoate. Pimeloyl-CoA + L-Alanine <=> 8-Amino-7-oxononanoate + CoA + CO2 (R03210, EC 2.3.1.47). Catalysed by 8-amino-7-oxononanoate synthase: GII14_08750.
(3) 8-Amino-7-oxononanoate => 7,8-Diaminononanoate. S-Adenosyl-L-methionine + 8-Amino-7-oxononanoate <=> S-Adenosyl-4-methylthio-2-oxobutanoate + 7,8-Diaminononanoate (R03231, EC 2.6.1.62). Catalysed by adenosylmethionine---8-amino-7-oxononanoate aminotransferase: bioA (GII14_08740).
(4) 7,8-Diaminononanoate => Dethiobiotin. ATP + 7,8-Diaminononanoate + CO2 <=> ADP + Orthophosphate + Dethiobiotin (R03182, EC 6.3.3.3). Catalysed by dethiobiotin synthetase: bioD (GII14_08760).
(5) Dethiobiotin => Biotin. Dethiobiotin + Sulfur donor + 2 S-Adenosyl-L-methionine + 2 e- + 2 H+ <=> Biotin + 2 L-Methionine + 2 5'-Deoxyadenosine (R01078, EC 2.8.1.6). Catalysed by biotin synthase: bioB (GII14_08745), hydE (GII14_19220).

[Molybdenum cofactor biosynthesis, GTP => molybdenum cofactor (module M00880, complete in this genome)]
(1) GTP => (8S)-3',8-Cyclo-7,8-dihydroguanosine 5'-triphosphate. GTP + S-Adenosyl-L-methionine + Reduced acceptor <=> (8S)-3',8-Cyclo-7,8-dihydroguanosine 5'-triphosphate + 5'-Deoxyadenosine + L-Methionine + Acceptor (R09394, EC 4.1.99.22). Catalysed by GTP 3',8-cyclase: moaA (GII14_00510), moaA (GII14_21815).
(2) (8S)-3',8-Cyclo-7,8-dihydroguanosine 5'-triphosphate => Precursor Z. (8S)-3',8-Cyclo-7,8-dihydroguanosine 5'-triphosphate + H2O <=> Precursor Z + Diphosphate (R11372, EC 4.6.1.17). Catalysed by cyclic pyranopterin monophosphate synthase: moaC (GII14_21825).
(3) Precursor Z => Molybdopterin. Precursor Z + 2 Thiocarboxy-[sulfur-carrier protein] <=> Molybdopterin + 2 Sulfur-carrier protein (R09395, EC 2.8.1.12). Catalysed by molybdopterin synthase catalytic subunit: moaE (GII14_21835).
(4) Molybdopterin => Adenylated molybdopterin. ATP + Molybdopterin <=> Diphosphate + Adenylated molybdopterin (R09726, EC 2.7.7.75). Catalysed by molybdopterin adenylyltransferase: moaB (GII14_21820); molybdopterin adenylyltransferase: GII14_21605.
(5) Adenylated molybdopterin => Molybdoenzyme molybdenum cofactor. Adenylated molybdopterin + Molybdate <=> Molybdoenzyme molybdenum cofactor + AMP + H2O (R09735, EC 2.10.1.1). Catalysed by molybdopterin molybdotransferase: GII14_00515, moeA (GII14_21920).

[Adenine ribonucleotide biosynthesis, IMP => ADP,ATP (module M00049, complete in this genome)]
(1) IMP => N6-(1,2-Dicarboxyethyl)-AMP. GTP + IMP + L-Aspartate <=> GDP + Orthophosphate + N6-(1,2-Dicarboxyethyl)-AMP (R01135, EC 6.3.4.4). Catalysed by adenylosuccinate synthase: GII14_03225, GII14_08865.
(2) N6-(1,2-Dicarboxyethyl)-AMP => AMP. N6-(1,2-Dicarboxyethyl)-AMP <=> Fumarate + AMP (R01083, EC 4.3.2.2). Catalysed by adenylosuccinate lyase: purB (GII14_09740).
(3) AMP => ADP. ATP + AMP <=> 2 ADP (R00127, EC 2.7.4.3). Catalysed by adenylate kinase: GII14_14350.
(4) ADP => ATP. ATP + NDP <=> ADP + Nucleoside triphosphate (R00331, EC 2.7.4.6). Catalysed by nucleoside-diphosphate kinase: GII14_14450.

[C1-unit interconversion, prokaryotes (module M00140, complete in this genome)]
(1) Tetrahydrofolate => 5,10-Methylenetetrahydrofolate. 5,10-Methylenetetrahydrofolate + Glycine + H2O <=> Tetrahydrofolate + L-Serine (R00945, EC 2.1.2.1). Catalysed by glycine hydroxymethyltransferase: GII14_06905.
(2) 5,10-Methylenetetrahydrofolate <=> 5,10-Methenyltetrahydrofolate. 5,10-Methylenetetrahydrofolate + NADP+ <=> 5,10-Methenyltetrahydrofolate + NADPH (R01220, EC 1.5.1.5). Catalysed by methylenetetrahydrofolate dehydrogenase (NADP+) / methenyltetrahydrofolate cyclohydrolase: folD (GII14_14200).
(3) 5,10-Methenyltetrahydrofolate <=> 10-Formyltetrahydrofolate. 5,10-Methenyltetrahydrofolate + H2O <=> 10-Formyltetrahydrofolate + H+ (R01655, EC 3.5.4.9). Catalysed by methylenetetrahydrofolate dehydrogenase (NADP+) / methenyltetrahydrofolate cyclohydrolase: folD.
(4) 10-Formyltetrahydrofolate => Tetrahydrofolate. Tetrahydrofolate + Formate + ATP <=> ADP + Orthophosphate + 10-Formyltetrahydrofolate (R00943, EC 6.3.4.3). Catalysed by formate--tetrahydrofolate ligase: GII14_03145.

[Lipoic acid biosynthesis, plants and bacteria, octanoyl-ACP => dihydrolipoyl-E2/H (module M00881, complete in this genome)]
(1) Octanoyl-[acp] => [Lipoyl-carrier protein E2]-N6-octanoyl-L-lysine. Octanoyl-[acp] + Lipoyl-carrier protein E2 <=> [Lipoyl-carrier protein E2]-N6-octanoyl-L-lysine + Acyl-carrier protein (R12427, EC 2.3.1.181). Catalysed by lipoyl(octanoyl) transferase: lipB (GII14_04545).
(2) [Lipoyl-carrier protein E2]-N6-octanoyl-L-lysine => Enzyme N6-(dihydrolipoyl)lysine. [Lipoyl-carrier protein E2]-N6-octanoyl-L-lysine + [Fe-S] cluster scaffold protein carrying a [4Fe-4S]2+ cluster + 2 S-Adenosyl-L-methionine + 2 Reduced [2Fe-2S] ferredoxin + 8 H+ <=> Enzyme N6-(dihydrolipoyl)lysine + [Fe-S] cluster scaffold protein + 2 Hydrogen sulfide + 4 Fe2+ + 2 L-Methionine + 2 5'-Deoxyadenosine + 2 Oxidized [2Fe-2S] ferredoxin (R12423, EC 2.8.1.8). Catalysed by lipoyl synthase: lipA (GII14_04540).
(3) From the substrate of step 1: Octanoyl-[acp] => [Glycine cleavage system H]-N6-octanoyl-L-lysine. Octanoyl-[acp] + Glycine cleavage system H <=> [Glycine cleavage system H]-N6-octanoyl-L-lysine + Acyl-carrier protein (R12428, EC 2.3.1.181). Catalysed by lipoyl(octanoyl) transferase: lipB.
(4) [Glycine cleavage system H]-N6-octanoyl-L-lysine => Dihydrolipoylprotein. [Glycine cleavage system H]-N6-octanoyl-L-lysine + [Fe-S] cluster scaffold protein carrying a [4Fe-4S]2+ cluster + 2 S-Adenosyl-L-methionine + 2 Reduced [2Fe-2S] ferredoxin + 8 H+ <=> Dihydrolipoylprotein + [Fe-S] cluster scaffold protein + 2 Hydrogen sulfide + 4 Fe2+ + 2 L-Methionine + 2 5'-Deoxyadenosine + 2 Oxidized [2Fe-2S] ferredoxin (R12424, EC 2.8.1.8). Catalysed by lipoyl synthase: lipA.

[Glutathione biosynthesis, glutamate => glutathione (module M00118, complete in this genome)]
(1) L-Glutamate => gamma-L-Glutamyl-L-cysteine. ATP + L-Glutamate + L-Cysteine <=> ADP + Orthophosphate + gamma-L-Glutamyl-L-cysteine (R00894, EC 6.3.2.2). Catalysed by glutamate---cysteine ligase: GII14_07260.
(2) gamma-L-Glutamyl-L-cysteine => Glutathione. ATP + gamma-L-Glutamyl-L-cysteine + Glycine <=> ADP + Orthophosphate + Glutathione (R00497, EC 6.3.2.3). Catalysed by glutathione synthase: gshB (GII14_18330).

[Pimeloyl-ACP biosynthesis, BioC-BioH pathway, malonyl-ACP => pimeloyl-ACP (module M00572, partly present)]
(1) Malonyl-[acyl-carrier protein] => Malonyl-[acp] methyl ester. S-Adenosyl-L-methionine + Malonyl-[acyl-carrier protein] <=> S-Adenosyl-L-homocysteine + Malonyl-[acp] methyl ester (R09543, EC 2.1.1.197). Catalysed by malonyl-CoA O-methyltransferase: GII14_08755.
(2) Malonyl-[acp] methyl ester => 3-Ketoglutaryl-[acp] methyl ester. Malonyl-[acp] methyl ester + Malonyl-[acyl-carrier protein] <=> 3-Ketoglutaryl-[acp] methyl ester + CO2 + Acyl-carrier protein (R10115, EC 2.3.1.179, 2.3.1.41). Catalysed by 3-oxoacyl-[acyl-carrier-protein] synthase I: fabB (GII14_09400), GII14_20440; 3-oxoacyl-[acyl-carrier-protein] synthase II: fabF (GII14_10230), GII14_20455.
(3) 3-Ketoglutaryl-[acp] methyl ester => 3-Hydroxyglutaryl-[acp] methyl ester. 3-Ketoglutaryl-[acp] methyl ester + NADPH + H+ <=> 3-Hydroxyglutaryl-[acp] methyl ester + NADP+ (R10116, EC 1.1.1.100). Catalysed by 3-oxoacyl-[acyl-carrier protein] reductase: GII14_09055, fabG (GII14_10220), fabG (GII14_20450).
(4) 3-Hydroxyglutaryl-[acp] methyl ester => Enoylglutaryl-[acp] methyl ester. 3-Hydroxyglutaryl-[acp] methyl ester <=> Enoylglutaryl-[acp] methyl ester + H2O (R10117, EC 4.2.1.59). Catalysed by 3-hydroxyacyl-[acyl-carrier-protein] dehydratase: fabZ (GII14_15400).
(5) Enoylglutaryl-[acp] methyl ester => Glutaryl-[acp] methyl ester. Reaction R10118. No gene is listed for this step.
(6) Glutaryl-[acp] methyl ester => 3-Ketopimeloyl-[acp] methyl ester. Glutaryl-[acp] methyl ester + Malonyl-[acyl-carrier protein] <=> 3-Ketopimeloyl-[acp] methyl ester + CO2 + Acyl-carrier protein (R10119, EC 2.3.1.179, 2.3.1.41). Catalysed by 3-oxoacyl-[acyl-carrier-protein] synthase I: fabB, GII14_20440; 3-oxoacyl-[acyl-carrier-protein] synthase II: fabF, GII14_20455.
(7) 3-Ketopimeloyl-[acp] methyl ester => 3-Hydroxypimeloyl-[acp] methyl ester. 3-Ketopimeloyl-[acp] methyl ester + NADPH + H+ <=> 3-Hydroxypimeloyl-[acp] methyl ester + NADP+ (R10120, EC 1.1.1.100). Catalysed by 3-oxoacyl-[acyl-carrier protein] reductase: GII14_09055, fabG.
(8) 3-Hydroxypimeloyl-[acp] methyl ester => Enoylpimeloyl-[acp] methyl ester. 3-Hydroxypimeloyl-[acp] methyl ester <=> Enoylpimeloyl-[acp] methyl ester + H2O (R10121, EC 4.2.1.59). Catalysed by 3-hydroxyacyl-[acyl-carrier-protein] dehydratase: fabZ.
(9) Enoylpimeloyl-[acp] methyl ester => Pimeloyl-[acyl-carrier protein] methyl ester. Reaction R10122. No gene is listed for this step.
(10) Pimeloyl-[acyl-carrier protein] methyl ester => Pimeloyl-[acyl-carrier protein]. Pimeloyl-[acyl-carrier protein] methyl ester + H2O <=> Pimeloyl-[acyl-carrier protein] + Methanol (R09725, EC 3.1.1.85). Catalysed by pimeloyl-[acyl-carrier protein] methyl ester esterase: bioH (GII14_21000).

[Siroheme biosynthesis, glutamyl-tRNA => siroheme (module M00846, partly present)]
(1) L-Glutamyl-tRNA(Glu) => (S)-4-Amino-5-oxopentanoate. Reaction R04109 (hemA), as in step 2 of module M00121.
(2) (S)-4-Amino-5-oxopentanoate => 5-Aminolevulinate. Reaction R02272 (hemL), as in step 3 of module M00121.
(3) 5-Aminolevulinate => Porphobilinogen. Reaction R00036 (hemB), as in step 4 of module M00121.
(4) Porphobilinogen => Hydroxymethylbilane. Reaction R00084 (hemC), as in step 5 of module M00121.
(5) Hydroxymethylbilane => Uroporphyrinogen III. Reaction R03165 (GII14_19655), as in step 6 of module M00121.
(6) Uroporphyrinogen III => Precorrin 2. 2 S-Adenosyl-L-methionine + Uroporphyrinogen III <=> 2 S-Adenosyl-L-homocysteine + Precorrin 2 (R03194, EC 2.1.1.107). Catalysed by uroporphyrin-III C-methyltransferase: cobA (GII14_17230); uroporphyrin-III C-methyltransferase: GII14_19660.
(7) Precorrin 2 => Sirohydrochlorin. Precorrin 2 + NAD+ <=> Sirohydrochlorin + NADH + H+ (R03947, EC 1.3.1.76). Catalysed by precorrin-2 dehydrogenase: GII14_14565.
(8) Sirohydrochlorin => Siroheme. Reaction R02864. No gene is listed for this step.

[De novo pyrimidine biosynthesis, glutamine (+ PRPP) => UMP (module M00051, partly present)]
(1) L-Glutamine => Carbamoyl phosphate. 2 ATP + L-Glutamine + HCO3- + H2O <=> 2 ADP + Orthophosphate + L-Glutamate + Carbamoyl phosphate (R00575, EC 6.3.5.5). Catalysed by carbamoyl-phosphate synthase large subunit: carB (GII14_05205); carbamoyl-phosphate synthase small subunit: carA (GII14_05200).
(2) Carbamoyl phosphate => N-Carbamoyl-L-aspartate. Carbamoyl phosphate + L-Aspartate <=> Orthophosphate + N-Carbamoyl-L-aspartate (R01397, EC 2.1.3.2). Catalysed by aspartate carbamoyltransferase catalytic subunit: GII14_06355.
(3) N-Carbamoyl-L-aspartate => (S)-Dihydroorotate. (S)-Dihydroorotate + H2O <=> N-Carbamoyl-L-aspartate (R01993, EC 3.5.2.3). Catalysed by dihydroorotase: GII14_12585.
(4) (S)-Dihydroorotate => Orotate. (S)-Dihydroorotate + Quinone <=> Orotate + Hydroquinone (R01868, EC 1.3.5.2). Catalysed by dihydroorotate dehydrogenase: pyrD (GII14_12155).
(5) Orotate + 5-Phospho-alpha-D-ribose 1-diphosphate => Orotidine 5'-phosphate. Orotidine 5'-phosphate + Diphosphate <=> Orotate + 5-Phospho-alpha-D-ribose 1-diphosphate (R01870, EC 2.4.2.10). Catalysed by orotate phosphoribosyltransferase: pyrE (GII14_20040).
(6) Orotidine 5'-phosphate => UMP. Orotidine 5'-phosphate <=> UMP + CO2 (R00965, EC 4.1.1.23). Catalysed by orotidine-5'-phosphate decarboxylase: pyrF (GII14_11600).

[Thiamine biosynthesis, prokaryotes, AIR (+ DXP/tyrosine) => TMP/TPP (module M00127, partly present)]
(1) Sulfur-carrier protein => Adenylyl-[sulfur-carrier protein]. Reaction R07459. No gene is listed for this step.
(2) Adenylyl-[sulfur-carrier protein] => Thiocarboxy-[sulfur-carrier protein]. [Enzyme]-S-sulfanylcysteine + Adenylyl-[sulfur-carrier protein] + Reduced acceptor <=> AMP + Thiocarboxy-[sulfur-carrier protein] + [Enzyme]-cysteine + Acceptor (R07461, EC 2.8.1.4). Catalysed by tRNA uracil 4-sulfurtransferase: thiI (GII14_15310).
(3) New starting compound: L-Tyrosine => Iminoglycine. L-Tyrosine + S-Adenosyl-L-methionine + Reduced acceptor <=> Iminoglycine + 4-Cresol + 5'-Deoxyadenosine + L-Methionine + Acceptor (R10246, EC 4.1.99.19). Catalysed by 2-iminoacetate synthase: thiH (GII14_10870), hydG (GII14_19210).
(4) 1-Deoxy-D-xylulose 5-phosphate + Iminoglycine + Thiocarboxy-[sulfur-carrier protein] => 2-[(2R,5Z)-2-Carboxy-4-methylthiazol-5(2H)-ylidene]ethyl phosphate. 1-Deoxy-D-xylulose 5-phosphate + Iminoglycine + Thiocarboxy-[sulfur-carrier protein] <=> 2-[(2R,5Z)-2-Carboxy-4-methylthiazol-5(2H)-ylidene]ethyl phosphate + Sulfur-carrier protein + 2 H2O (R10247, EC 2.8.1.10). Catalysed by thiazole synthase: GII14_10865.
(5) 2-[(2R,5Z)-2-Carboxy-4-methylthiazol-5(2H)-ylidene]ethyl phosphate => 2-(2-Carboxy-4-methylthiazol-5-yl)ethyl phosphate. Reaction R09977. No gene is listed for this step.
(6) New starting compound: Aminoimidazole ribotide => 4-Amino-2-methyl-5-(phosphooxymethyl)pyrimidine. Aminoimidazole ribotide + S-Adenosyl-L-methionine <=> 4-Amino-2-methyl-5-(phosphooxymethyl)pyrimidine + 5'-Deoxyadenosine + L-Methionine + Formate + CO (R03472, EC 4.1.99.17). Catalysed by phosphomethylpyrimidine synthase: thiC (GII14_10850).
(7) 4-Amino-2-methyl-5-(phosphooxymethyl)pyrimidine => 4-Amino-5-hydroxymethyl-2-methylpyrimidine diphosphate. Reaction R04509. No gene is listed for this step.
(8) 4-Amino-5-hydroxymethyl-2-methylpyrimidine diphosphate + 2-(2-Carboxy-4-methylthiazol-5-yl)ethyl phosphate => Thiamin monophosphate. Reaction R10712. No gene is listed for this step.
(9) Thiamin monophosphate => Thiamin diphosphate. ATP + Thiamin monophosphate <=> ADP + Thiamin diphosphate (R00617, EC 2.7.4.16). Catalysed by thiamine-monophosphate kinase: thiL (GII14_06940).

[NAD biosynthesis, tryptophan => quinolinate => NAD (module M00912, partly present)]
(1) L-Tryptophan => L-Formylkynurenine. L-Tryptophan + Oxygen <=> L-Formylkynurenine (R00678, EC 1.13.11.11). Catalysed by tryptophan 2,3-dioxygenase: GII14_16040.
(2) L-Formylkynurenine => L-Kynurenine. Reaction R01959. No gene is listed for this step.
(3) L-Kynurenine => 3-Hydroxy-L-kynurenine. Reaction R01960. No gene is listed for this step.
(4) 3-Hydroxy-L-kynurenine => 3-Hydroxyanthranilate. 3-Hydroxy-L-kynurenine + H2O <=> 3-Hydroxyanthranilate + L-Alanine (R02668, EC 3.7.1.3). Catalysed by kynureninase: GII14_16035.
(5) 3-Hydroxyanthranilate => 2-Amino-3-carboxymuconate semialdehyde. Reaction R02665. No gene is listed for this step.
(6) 2-Amino-3-carboxymuconate semialdehyde => Quinolinate. Quinolinate + H2O <=> 2-Amino-3-carboxymuconate semialdehyde (R04293). Non-enzymatic.
(7) Quinolinate => Nicotinate D-ribonucleotide. Reaction R03348 (nadC), as in step 3 of module M00115.
(8) Nicotinate D-ribonucleotide => Deamino-NAD+. Reaction R03005 (nadD), as in step 4 of module M00115.
(9) Deamino-NAD+ => NAD+. Reaction R00189 (nadE), as in step 5 of module M00115.

[Pantothenate biosynthesis, valine/L-aspartate => pantothenate (module M00119, partly present)]
(1) L-Valine <=> 3-Methyl-2-oxobutanoic acid. L-Valine + 2-Oxoglutarate <=> 3-Methyl-2-oxobutanoic acid + L-Glutamate (R01214, EC 2.6.1.42). Catalysed by branched-chain amino acid aminotransferase: GII14_19825.
(2) 3-Methyl-2-oxobutanoic acid => 2-Dehydropantoate. 5,10-Methylenetetrahydrofolate + 3-Methyl-2-oxobutanoic acid + H2O <=> Tetrahydrofolate + 2-Dehydropantoate (R01226, EC 2.1.2.11). Catalysed by 3-methyl-2-oxobutanoate hydroxymethyltransferase: panB (GII14_17330).
(3) 2-Dehydropantoate => (R)-Pantoate. (R)-Pantoate + NADP+ <=> 2-Dehydropantoate + NADPH + H+ (R02472, EC 1.1.1.169). Catalysed by 2-dehydropantoate 2-reductase: GII14_16400.
(4) New starting compound: L-Aspartate => beta-Alanine. Reaction R00489. No gene is listed for this step.
(5) (R)-Pantoate + beta-Alanine => Pantothenate. ATP + (R)-Pantoate + beta-Alanine <=> AMP + Diphosphate + Pantothenate (R02473, EC 6.3.2.1). Catalysed by pantoate--beta-alanine ligase: GII14_17335.

[Further reactions]
* Hydrogenobyrinate a,c diamide => Cob(II)yrinate a,c diamide. Hydrogenobyrinate a,c diamide + Cobalt ion + ATP + H2O <=> Cob(II)yrinate a,c diamide + Orthophosphate + ADP + H+ (R05227, EC 6.6.1.2). Catalysed by cobaltochelatase CobS: GII14_05665.
* Coproporphyrin III => Fe-coproporphyrin III. Fe-coproporphyrin III + 2 H+ <=> Coproporphyrin III + Fe2+ (R11329, EC 4.99.1.9). Catalysed by protoporphyrin/coproporphyrin ferrochelatase: GII14_14345, GII14_16045.
* D-Glucose 1-phosphate => UDP-glucose. UTP + D-Glucose 1-phosphate <=> Diphosphate + UDP-glucose (R00289, EC 2.7.7.9). Catalysed by UTP--glucose-1-phosphate uridylyltransferase: galU (GII14_07845), galU (GII14_14820).
* UDP-glucose => UDP-glucuronate. UDP-glucose + H2O + 2 NAD+ <=> UDP-glucuronate + 2 NADH + 2 H+ (R00286, EC 1.1.1.22). Catalysed by UDPglucose 6-dehydrogenase: GII14_08500.
* Thiamin monophosphate => Thiamine. Thiamin monophosphate + H2O <=> Thiamine + Orthophosphate (R02135, EC 3.1.3.1). Catalysed by alkaline phosphatase: GII14_09995, GII14_10000, GII14_18335.
* 8-Amino-7-(carboxyamino)nonanoate => Dethiobiotin. 8-Amino-7-(carboxyamino)nonanoate + ATP <=> Dethiobiotin + ADP + Orthophosphate (R12934, EC 6.3.3.3). Catalysed by dethiobiotin synthetase: bioD.
* Chorismate => 4-Amino-4-deoxychorismate. Chorismate + L-Glutamine <=> 4-Amino-4-deoxychorismate + L-Glutamate (R01716, EC 2.6.1.85). Catalysed by para-aminobenzoate synthetase component II: GII14_03575; para-aminobenzoate synthetase component I: pabB (GII14_10775).
* 4-Amino-4-deoxychorismate => 4-Aminobenzoate. 4-Amino-4-deoxychorismate <=> 4-Aminobenzoate + Pyruvate (R05553, EC 4.1.3.38). Catalysed by 4-amino-4-deoxychorismate lyase: pabC (GII14_13145).
* Heme => Heme O. Heme + H2O + trans,trans-Farnesyl diphosphate <=> Heme O + Diphosphate (R07411, EC 2.5.1.141). Catalysed by heme o synthase: GII14_21065.
* Heme O => Heme A. Heme O + H2O + 2 Acceptor <=> Heme A + 2 Reduced acceptor (R07412, EC 1.17.99.9). Catalysed by heme a synthase: GII14_21070.
* GTP => 7,8-Dihydroneopterin 3'-triphosphate. GTP + H2O <=> 7,8-Dihydroneopterin 3'-triphosphate + Formate (R00424, EC 3.5.4.16). Catalysed by GTP cyclohydrolase IA: folE.
* NAD+ => NADP+. ATP + NAD+ <=> ADP + NADP+ (R00104, EC 2.7.1.23). Catalysed by NAD+ kinase: nadK (GII14_07000).
* Dihydrofolate <=> Folate. Dihydrofolate + NAD+ <=> Folate + NADH + H+ (R02235, EC 1.5.1.3). Catalysed by dihydrofolate reductase: folA.
* Folate => Tetrahydrofolate. Tetrahydrofolate + 2 NAD+ <=> Folate + 2 NADH + 2 H+ (R00937, EC 1.5.1.3). Catalysed by dihydrofolate reductase: folA.
* Tetrahydrofolate <=> THF-L-glutamate. ATP + Tetrahydrofolate + L-Glutamate <=> ADP + Orthophosphate + THF-L-glutamate (R00942, EC 6.3.2.17). Catalysed by dihydrofolate synthase / folylpolyglutamate synthase: folC.
* Folate => Tetrahydrofolate. Tetrahydrofolate + 2 NADP+ <=> Folate + 2 NADPH + 2 H+ (R00940, EC 1.5.1.3). Catalysed by dihydrofolate reductase: folA.
* Dihydrofolate <=> Folate. Dihydrofolate + NADP+ <=> Folate + NADPH + H+ (R02236, EC 1.5.1.3). Catalysed by dihydrofolate reductase: folA.
* UDP-glucuronate <=> UDP-D-galacturonate (R01385, EC 5.1.3.6). Catalysed by UDP-glucuronate 4-epimerase: GII14_08505.
* Enzyme N6-(dihydrolipoyl)lysine <=> Enzyme N6-(lipoyl)lysine. Enzyme N6-(dihydrolipoyl)lysine + NAD+ <=> Enzyme N6-(lipoyl)lysine + NADH + H+ (R07618, EC 1.8.1.4). Catalysed by dihydrolipoyl dehydrogenase: lpdA (GII14_02100).
* L-Methionine => S-Adenosyl-L-methionine. Orthophosphate + Diphosphate + S-Adenosyl-L-methionine <=> ATP + L-Methionine + H2O (R00177, EC 2.5.1.6). Catalysed by S-adenosylmethionine synthetase: GII14_17505.
* Cob(I)alamin => Cobamide coenzyme. ATP + Cob(I)alamin <=> Triphosphate + Cobamide coenzyme (R01492, EC 2.5.1.17). Catalysed by cob(I)alamin adenosyltransferase: cobO.
* 3-(4-Hydroxyphenyl)pyruvate => Homogentisate. 3-(4-Hydroxyphenyl)pyruvate + Oxygen <=> Homogentisate + CO2 (R02521, EC 1.13.11.27). Catalysed by 4-hydroxyphenylpyruvate dioxygenase: hppD (GII14_09880).
* L-Cysteine => [Enzyme]-S-sulfanylcysteine. [Enzyme]-cysteine + L-Cysteine <=> [Enzyme]-S-sulfanylcysteine + L-Alanine (R07460, EC 2.8.1.7). Catalysed by cysteine desulfurase: GII14_14490.
* Reduced FMN => Dimethylbenzimidazole. Reduced FMN + Oxygen <=> Dimethylbenzimidazole + D-Erythrose 4-phosphate + H2O (R09083, EC 1.13.11.79). Catalysed by 5,6-dimethylbenzimidazole synthase: bluB (GII14_10995).
* 7,8-Dihydrobiopterin => Tetrahydrobiopterin. Tetrahydrobiopterin + NADP+ <=> 7,8-Dihydrobiopterin + NADPH + H+ (R11765, EC 1.5.1.3). Catalysed by dihydrofolate reductase: folA.
* THF-polyglutamate <=> THF-polyglutamate. ATP + THF-polyglutamate(n) + L-Glutamate <=> ADP + Orthophosphate + THF-polyglutamate(n+1) (R04241, EC 6.3.2.17). Catalysed by dihydrofolate synthase / folylpolyglutamate synthase: folC.

[Other genes on the map]
* GII14_15815: SCP2 domain-containing protein [K24843]

[Modules complete in this genome]
* Riboflavin biosynthesis, plants and bacteria, GTP => riboflavin/FMN/FAD (M00125)
* Tetrahydrofolate biosynthesis, GTP => THF (M00126)
* Adenine ribonucleotide biosynthesis, IMP => ADP,ATP (M00049)
* Pyrimidine ribonucleotide biosynthesis, UMP => UDP/UTP,CDP/CTP (M00052)
* C1-unit interconversion, prokaryotes (M00140)
* NAD biosynthesis, aspartate => quinolinate => NAD (M00115)
* Menaquinone biosynthesis, chorismate (+ polyprenyl-PP) => menaquinol (M00116)
* Ubiquinone biosynthesis, prokaryotes, chorismate (+ polyprenyl-PP) => ubiquinol (M00117)
* Glutathione biosynthesis, glutamate => glutathione (M00118)
* Coenzyme A biosynthesis, pantothenate => CoA (M00120)
* Heme biosynthesis, plants and bacteria, glutamate => heme (M00121)
* Cobalamin biosynthesis, cobyrinate a,c-diamide => cobalamin (M00122)
* Biotin biosynthesis, pimeloyl-ACP/CoA => biotin (M00123)
* Pyridoxal phosphate biosynthesis, erythrose-4P => pyridoxal-P (M00124)
* Lipoic acid biosynthesis, plants and bacteria, octanoyl-ACP => dihydrolipoyl-E2/H (M00881)
* Molybdenum cofactor biosynthesis, GTP => molybdenum cofactor (M00880)
* Ubiquinone biosynthesis, O2-independent, prokaryotes, chorismate (+ polyprenyl-PP) => ubiquinol (M00989)
